One subsystem of AGORA2 Escherichia coli KTE56, a genome-scale metabolic model of Escherichia coli KTE56, version 2.01: 29 reactions and 38 genes.

reaction | equation | compartment | EC | gene rule | PMID
homoserine O-succinyltransferase | L-homoserine + Succinyl-CoA -> CoA + O-Succinyl-L-homoserine | cytosol | 2.3.1.46 | 1182663.3.2067.peg | -
O-succinylhomoserine lyase reversible | L-cysteine + O-Succinyl-L-homoserine <-> L-cystathionine + H+ + Succinate | cytosol | 4.2.99.9 | WP_001295694.1 or A1SK_RS12465 | -
cystathionine b-lyase | L-cystathionine + H2O -> L-homocysteine + Ammonium + Pyruvate | cytosol | 4.4.1.8 | 1182663.3.4221_12.peg | -
Adenosylhomocysteinase | S-Adenosyl-L-homocysteine + H2O <-> Adenosine + L-homocysteine | cytosol | 3.3.1.1 | WP_000891621.1 | -
Cystathionine Beta-Synthase | L-homocysteine + L-serine -> L-cystathionine + H2O | cytosol | 4.2.1.22 | 1182663.3.414_5.peg or 1182663.3.422_7.peg | -
Methionine Synthase | 5-Methyltetrahydrofolate + L-homocysteine -> H+ + L-methionine + 5,6,7,8-Tetrahydrofolate | cytosol | 2.1.1.13 | 1182663.3.2073.peg | -
Methionine Adenosyltransferase | ATP + H2O + L-methionine -> S-Adenosyl-L-methionine + phosphate + Diphosphate | cytosol | 2.5.1.6 | A1SK_RS24105 or A1SK_RS17650 | -
Methyltransferase | 5 Methyltetrahydropteroyltri L glutamate + S-Adenosyl-L-homocysteine + H+ <-> S-Adenosyl-L-methionine + Tetrahydropteroyltri L glutamate | cytosol | 2.1.1.- | WP_000153907.1 or A1SK_RS13005 | -
S-adenosyl-L-methionine:(S)-coclaurine-N-methyltransferase | S-Adenosyl-L-methionine + (S)-Coclaurine <-> S-Adenosyl-L-homocysteine + H+ + (S)-N-Methylcoclaurine | cytosol | - | A1SK_RS02820 or WP_001286597.1 | -
S-adenosylhomocysteine nucleosidase reversible | S-Adenosyl-L-homocysteine + H2O <-> Adenine + S-Ribosyl-L-homocysteine | cytosol | 3.2.2.9 | A1SK_RS09295 and A1SK_RS09295 | -
S-ribosylhomocysteine cleavage enzyme | S-Ribosyl-L-homocysteine -> 4,5-dihydroxy-2,3-pentanedione + L-homocysteine | cytosol | 4.4.1.21 | A1SK_RS18755 or WP_001130211.1 | -
5 methyltetrahydropteroyltriglutamate homocysteine S methyltransferase | 5 Methyltetrahydropteroyltri L glutamate + L-homocysteine -> L-methionine + Tetrahydropteroyltri L glutamate | cytosol | 2.1.1.14 | 1182663.3.1878_18.peg | -
methionine g lyase | H2O + L-methionine -> 2-Oxobutanoate + Methanethiol + Ammonium | cytosol | 4.4.1.11 | A1SK_RS00615 | -
O-succinylhomoserine lyase (elimination), reversible | H2O + O-Succinyl-L-homoserine <-> 2-Oxobutanoate + H+ + Ammonium + Succinate | cytosol | 4.2.99.9 | A1SK_RS12465 or WP_001295694.1 | -
L-methionine methanethiol-lyase | L-methionine <-> 2-Aminobut-2-enoate + Methanethiol | cytosol | - | A1SK_RS00615 | -
L-methionine-S-oxide reductase, reversible | L-Methionine Sulfoxide + Reduced thioredoxin <-> H2O + L-methionine + Oxidized thioredoxin | cytosol | 1.8.4.13, 1.8.4.14 | A1SK_RS10910 | -
cysteine synthase (Thiosulfate) | O-Acetyl-L-serine + Reduced thioredoxin + thiosulfate(2-) <-> Acetate + L-cysteine + H+ + Sulfite + Oxidized thioredoxin | cytosol | 2.5.1.47 | A1SK_RS19925 | -
Cysteine Desulfhydrase | L-cysteine + H2O -> Hydrogen sulfide + Ammonium + Pyruvate | cytosol | 4.4.1.1 | A1SK_RS17155 | -
cysteine synthase | O-Acetyl-L-serine + Hydrogen sulfide -> Acetate + L-cysteine + H+ | cytosol | 2.5.1.47 | 1182663.3.414_5.peg or 1182663.3.422_7.peg | -
O-Acetyl-L-homoserine succinate-lyase (adding cysteine) | O-Acetyl-L-homoserine + L-cysteine -> Acetate + L-cystathionine + H+ | cytosol | 2.5.1.48 | 1182663.3.1997.peg | -
3-sulfolactate bisulfite-lyase | 3-Sulfolactate <-> H+ + Pyruvate + Sulfite | cytosol | - | WP_001237796.1 or A1SK_RS01935 | -
3-Mercaptopyruvate:Cyanide Sulfurtransferase | 3-mercaptopyruvate + Sulfite -> Pyruvate + thiosulfate(2-) | cytosol | 2.8.1.2 | A1SK_RS06600 or WP_001556489.1 | -
S-adenosyl-L-methionine:S-adenosyl-L-methionine 3-amino-3-carboxypropyltransferase | 3 S-Adenosyl-L-methionine <-> 3 5-Methylthioadenosine + 4 H+ + Nicotianamine | cytosol | - | A1SK_RS19925 | -
3-Mercaptolactate:NAD+ Oxidoreductase | 3-Mercaptolactate + NAD+ <-> H+ + 3-mercaptopyruvate + NADH | cytosol | 1.1.1.27 | A1SK_RS14120 | -
3-Mercaptopyruvate Sulfurtransferase | hydrogen cyanide + 3-mercaptopyruvate -> H+ + Pyruvate + thiocyanate | cytosol | 2.8.1.2 | A1SK_RS06600 or WP_001556489.1 | -
RE3009C | Phosphoadenosine phosphosulfate + Reduced thioredoxin -> 2 H+ + adenosine 3,5-bismonophosphate(4-) + Sulfite + Oxidized thioredoxin | cytosol | - | (A1SK_RS18415 and unknown gene) or (WP_000213028.1 or WP_000526503.1) | -
Serine acetyltransferase (EC 2.3.1.30) | Acetyl-CoA + L-serine -> O-Acetyl-L-serine + CoA | cytosol | 2.3.1.30 | 1182663.3.1654_1.peg or 1182663.3.2839_4.peg | -
2-keto-4-methylthiobutyrate transamination | 2-keto-4-methylthiobutyrate + L-glutamate -> 2-Oxoglutarate + L-methionine | cytosol | 2.6.1.5, 2.6.1.57 | A1SK_RS07435 | -
L-Serine Ammonia-Lyase Ec:4.3.1.17 | L-serine -> Ammonium + Pyruvate | cytosol | 4.3.1.17 | WP_000624298.1 or ((A1SK_RS01130 or A1SK_RS16665 or A1SK_RS18240) and (A1SK_RS18240 or A1SK_RS16665 or A1SK_RS01130)) | -

Genes: WP_000153907.1, A1SK_RS13005, WP_000891621.1, A1SK_RS09295, A1SK_RS02820, WP_001286597.1, A1SK_RS19925, A1SK_RS17155, 1182663.3.414_5.peg, 1182663.3.422_7.peg, 1182663.3.4221_12.peg, A1SK_RS06600, WP_001556489.1, 1182663.3.2067.peg, A1SK_RS14120, A1SK_RS24105, A1SK_RS17650, 1182663.3.1997.peg, A1SK_RS00615, 1182663.3.2073.peg, A1SK_RS10910, 1182663.3.1878_18.peg, A1SK_RS18415, WP_000213028.1, WP_000526503.1, A1SK_RS18755, WP_001130211.1, 1182663.3.1654_1.peg, 1182663.3.2839_4.peg, WP_001295694.1, A1SK_RS12465, WP_001237796.1, A1SK_RS01935, A1SK_RS07435, WP_000624298.1, A1SK_RS01130, A1SK_RS16665, A1SK_RS18240

Subsystem: Methionine and cysteine metabolism